Cardiolipin Biosynthesis CL(16:0/18:1(9Z)/20:4(5Z,8Z,11Z,14Z)/20:4(5Z,8Z,11Z,14Z)) (SMP0092716, PW093737)

Organism: Rattus norvegicus
Category: Metabolic

Description
Cardiolipin (CL) is an important component of the inner mitochondrial membrane where it constitutes about 20% of the total lipid composition. It is essential for the optimal function of numerous enzymes that are involved in mitochondrial energy metabolism (Wikipedia). Cardiolipin biosynthesis occurs mainly in the mitochondria, but there also exists an alternative synthesis route for CDP-diacylglycerol that takes place in the endoplasmic reticulum. This second route may supplement this pathway. All membrane-localized enzymes are coloured dark green in the image. First, dihydroxyacetone phosphate (or glycerone phosphate) from glycolysis is used by the cytosolic enzyme glycerol-3-phosphate dehydrogenase [NAD(+)] to synthesize sn-glycerol 3-phosphate. Second, the mitochondrial outer membrane enzyme glycerol-3-phosphate acyltransferase esterifies an acyl-group to the sn-1 position of sn-glycerol 3-phosphate to form 1-acyl-sn-glycerol 3-phosphate (lysophosphatidic acid or LPA). Third, the enzyme 1-acyl-sn-glycerol-3-phosphate acyltransferase converts LPA into phosphatidic acid (PA or 1,2-diacyl-sn-glycerol 3-phosphate) by esterifying an acyl-group to the sn-2 position of the glycerol backbone. PA is then transferred to the inner mitochondrial membrane to continue cardiolipin synthesis. Fourth, magnesium-dependent phosphatidate cytidylyltransferase catalyzes the conversion of PA into CDP-diacylglycerol. Fifth, CDP-diacylglycerol--glycerol-3-phosphate 3-phosphatidyltransferase synthesizes phosphatidylglycerophosphate (PGP). Sixth, phosphatidylglycerophosphatase and protein-tyrosine phosphatase dephosphorylates PGP to form phosphatidylglycerol (PG). Last, cardiolipin synthase catalyzes the synthesis of cardiolipin by transferring a phosphatidyl group from a second CDP-diacylglycerol to PG. It requires a divalent metal cation cofactor.

Steps
1. NADH + Dihydroxyacetone phosphate + Hydrogen Ion => NAD + Glycerol 3-phosphate; catalyst: Glycerol-3-phosphate dehydrogenase [NAD(+)], cytoplasmic (Gpd1l)
2. Palmityl-CoA + Glycerol 3-phosphate => Coenzyme A + LPA(16:0/0:0); catalyst: Glycerol-3-phosphate acyltransferase 2, mitochondrial (Gpat2)
3. Oleoyl-CoA + LPA(16:0/0:0) => Coenzyme A + PA(16:0/18:1(9Z)); catalyst: 1-acylglycerol-3-phosphate O-acyltransferase 1
4. Transport: PA(16:0/18:1(9Z)) [Mitochondrial Outer Membrane] => PA(16:0/18:1(9Z)) [Mitochondrial Inner Membrane]
5. PA(16:0/18:1(9Z)) + Cytidine triphosphate => CDP-DG(16:0/18:1(9Z)) + Pyrophosphate; catalyst: Phosphatidate cytidylyltransferase (Cds2); EC 2.7.7.41
6. CDP-DG(16:0/18:1(9Z)) + Glycerol 3-phosphate => Cytidine monophosphate + PGP(16:0/18:1(9Z)); catalyst: CDP-diacylglycerol--glycerol-3-phosphate 3-phosphatidyltransferase (Pgs1); EC 2.7.8.5
7. Water + PGP(16:0/18:1(9Z)) => PG(16:0/18:1(9Z)) + Phosphate; catalyst: Phosphatidylglycerophosphatase and protein-tyrosine phosphatase 1 (Ptpmt1)
8. PG(16:0/18:1(9Z)) + CDP-DG(20:4(5Z,8Z,11Z,14Z)/20:4(5Z,8Z,11Z,14Z)) => CL(16:0/18:1(9Z)/20:4(5Z,8Z,11Z,14Z)/20:4(5Z,8Z,11Z,14Z)) + Cytidine monophosphate; catalyst: Cardiolipin synthase (CMP-forming) (Crls1)

Linked pathways
Glycolysis via Dihydroxyacetone phosphate

Proteins
Phosphatidate cytidylyltransferase (Cds2, G3V8W2); Phosphatidylglycerophosphatase and protein-tyrosine phosphatase 1 (Ptpmt1, G3V7B6); CDP-diacylglycerol--glycerol-3-phosphate 3-phosphatidyltransferase (Pgs1, D4A5W8); Cardiolipin synthase (CMP-forming) (Crls1, Q5U2V5); Glycerol-3-phosphate dehydrogenase [NAD(+)] (Gpd1l, D3ZAP9); Glycerol-3-phosphate acyltransferase 2, mitochondrial (Gpat2, D3ZI76); 1-acylglycerol-3-phosphate O-acyltransferase 1

Metabolites
CDP-DG(16:0/18:1(9Z)); CDP-DG(20:4(5Z,8Z,11Z,14Z)/20:4(5Z,8Z,11Z,14Z)); CL(16:0/18:1(9Z)/20:4(5Z,8Z,11Z,14Z)/20:4(5Z,8Z,11Z,14Z)); Coenzyme A; Cytidine monophosphate; Cytidine triphosphate; Dihydroxyacetone phosphate; Glycerol 3-phosphate; Hydrogen Ion; LPA(16:0/0:0); NAD; NADH; Oleoyl-CoA; PA(16:0/18:1(9Z)); PG(16:0/18:1(9Z)); PGP(16:0/18:1(9Z)); Palmityl-CoA; Phosphate; Pyrophosphate; Water